Lactobacillus casei 12A (Tjmoutinho/Lactobacillus): Fatty acid biosynthesis
Organism: Lacticaseibacillus casei 12A
12 reactions and 5 genes.
The model file names no subsystems; reactions are grouped by the subsystem or pathway that their identifiers have in BiGG, VMH, KEGG or MetaCyc, so a group may be only a fragment of its pathway.

reaction | equation | compartment | EC | gene rule | PMID
[Acyl-carrier-protein] acetyltransferase | CoA + H+ + hexadecanoyl-acp ⇌ Palmitoyl-CoA + ACP | cytosol | - | 1051650_._8_._peg_._1333 | -
Malonyl-CoA:[acyl-carrier-protein] S-malonyltransferase | H+ + Malonyl-CoA + ACP ⇌ CoA + Malonyl-acyl-carrierprotein- | cytosol | 2.3.1.39, 2.3.1.85, 2.3.1.86 | 1051650_._8_._peg_._1333 | -
butyryl-[acyl-carrier protein]:malonyl-[acyl-carrier-protein] C-acyltransferase (decarboxylating) | Butyryl-ACP + Malonyl-acyl-carrierprotein- → CO2 + 3-Oxohexanoyl-[acp] + ACP | cytosol | 2.3.1.179, 2.3.1.180, 2.3.1.41 | 1051650_._8_._peg_._1335 and 1051650_._8_._peg_._2734 | -
acetyl-CoA:[acyl-carrier-protein] S-acetyltransferase | Acetyl-CoA + ACP ⇌ CoA + Acetyl-ACP | cytosol | 2.3.1.179, 2.3.1.180, 2.3.1.38 | 1051650_._8_._peg_._1335 and 1051650_._8_._peg_._2734 | -
Acyl-[acyl-carrier-protein]:malonyl-[acyl-carrier-protein] C-acyltransferase (decarboxylating) | Malonyl-acyl-carrierprotein- + Acetyl-ACP → CO2 + Acetoacetyl-ACP + ACP | cytosol | 2.3.1.179, 2.3.1.180, 2.3.1.41 | 1051650_._8_._peg_._1335 and 1051650_._8_._peg_._2734 | -
hexanoyl-[acyl-carrier protein]:malonyl-[acyl-carrier-protein] C-acyltransferase (decarboxylating) | H+ + Hexanoyl-ACP + Malonyl-acyl-carrierprotein- → CO2 + 3-oxooctanoyl-acp + ACP | cytosol | 2.3.1.179, 2.3.1.180, 2.3.1.41 | 1051650_._8_._peg_._1335 and 1051650_._8_._peg_._2734 | -
Decanoyl-[acyl-carrier protein]:malonyl-[acyl-carrier-protein] C-acyltransferase (decarboxylating) | Decanoyl-ACP + Malonyl-acyl-carrierprotein- → CO2 + 3-oxododecanoyl-acp + ACP | cytosol | 2.3.1.179, 2.3.1.180, 2.3.1.41 | 1051650_._8_._peg_._1335 and 1051650_._8_._peg_._2734 | -
dodecanoyl-[acyl-carrier-protein]:malonyl-[acyl-carrier-protein] C-acyltransferase (decarboxylating) | Dodecanoyl-ACP + Malonyl-acyl-carrierprotein- → CO2 + 3-oxotetradecanoyl-acp + ACP | cytosol | 2.3.1.179, 2.3.1.180, 2.3.1.41 | 1051650_._8_._peg_._1335 and 1051650_._8_._peg_._2734 | -
Tetradecanoyl-[acyl-carrier protein]:malonyl-[acyl-carrier-protein] C-acyltransferase (decarboxylating) | Myristoyl-ACP + Malonyl-acyl-carrierprotein- → CO2 + 3-oxohexadecanoyl-acp + ACP | cytosol | 2.3.1.179, 2.3.1.180, 2.3.1.41 | 1051650_._8_._peg_._1335 and 1051650_._8_._peg_._2734 | -
Octanoyl-[acyl-carrier protein]:malonyl-[acyl-carrier-protein] C-acyltransferase (decarboxylating) | Octanoyl-ACP + Malonyl-acyl-carrierprotein- → CO2 + 3-oxodecanoyl-acp + ACP | cytosol | 2.3.1.179, 2.3.1.180, 2.3.1.41 | 1051650_._8_._peg_._1335 and 1051650_._8_._peg_._2734 | -
Palmitate:CoA ligase (AMP-forming) | ATP + CoA + Palmitate → PPi + AMP + H+ + Palmitoyl-CoA | cytosol | 6.2.1.3 | 1051650_._8_._peg_._1549 | -
Acetyl-CoA:carbon-dioxide ligase (ADP-forming) | ATP + Acetyl-CoA + H2CO3 ⇌ ADP + Phosphate + H+ + Malonyl-CoA | cytosol | 6.4.1.2 | 1051650_._8_._peg_._2124 | -